One subsystem of GCA_001025215.1 (dienerlab/2026_strain_course), a genome-scale metabolic model of an organism or community that the file does not name: 76 reactions and 16 genes.

reaction | equation | compartment | EC | gene rule | PMID
ATP:D-glucose 6-phosphotransferase | D-Glucose + ATP → H+ + ADP + D-glucose-6-phosphate | cytosol | 2.7.1.1, 2.7.1.2 | AP012330_1_1064 | -
D-glucose-6-phosphate aldose-ketose-isomerase | D-glucose-6-phosphate ⇌ D-fructose-6-phosphate | cytosol | 5.3.1.9 | AP012330_1_234 | -
D-fructose-6-phosphate D-erythrose-4-phosphate-lyase (adding phosphate; acetyl-phosphate-forming) | Phosphate + D-fructose-6-phosphate → H2O + Acetylphosphate + D-Erythrose4-phosphate | cytosol | 4.1.2.22 | AP012330_1_774 | -
ATP:acetate phosphotransferase | ATP + Acetate ⇌ ADP + Acetylphosphate | cytosol | 2.7.2.1 | AP012330_1_569 or AP012330_1_776 | -
D-Fructose 6-phosphate:D-glyceraldehyde-3-phosphate glycolaldehyde transferase | D-fructose-6-phosphate + Glyceraldehyde3-phosphate ⇌ D-Erythrose4-phosphate + D-Xylulose5-phosphate | cytosol | 2.2.1.1 | AP012330_1_938 | -
D-Ribulose-5-phosphate 3-epimerase | D-Ribulose5-phosphate ⇌ D-Xylulose5-phosphate | cytosol | 5.1.3.1 | AP012330_1_980 | -
D-Xylulose 5-phosphate D-glyceraldehyde-3-phosphate-lyase (adding phosphate; acetyl-phosphate-forming) | Phosphate + D-Xylulose5-phosphate → H2O + Acetylphosphate + Glyceraldehyde3-phosphate | cytosol | 4.1.2.9 | AP012330_1_774 | -
D-Glyceraldehyde-3-phosphate:NAD+ oxidoreductase(phosphorylating) | Phosphate + NAD + Glyceraldehyde3-phosphate ⇌ H+ + NADH + 1,3-Bisphospho-D-glycerate | cytosol | 1.2.1.12 | AP012330_1_1239 | -
ATP:3-phospho-D-glycerate 1-phosphotransferase | ATP + 3-Phosphoglycerate ⇌ ADP + 1,3-Bisphospho-D-glycerate | cytosol | 2.7.2.3 | AP012330_1_929 | -
3-phospho-D-glycerate 1,2-phosphomutase | H+ + 1,3-Bisphospho-D-glycerate → DPG | cytosol | 5.4.2.11 | AP012330_1_394 | -
2,3-bisphospho-D-glycerate 2-phosphohydrolase | H2O + DPG → Phosphate + 2 H+ + 3-Phosphoglycerate | cytosol | 5.4.2.11 | AP012330_1_394 | -
2-Phospho-D-glycerate 2,3-phosphomutase | 2-Phospho-D-glycerate ⇌ 3-Phosphoglycerate | cytosol | 5.4.2.11 | AP012330_1_394 | -
Sedoheptulose-7-phosphate:D-glyceraldehyde-3-phosphate glycolaldehyde transferase | Glyceraldehyde3-phosphate + Sedoheptulose7-phosphate ⇌ ribose-5-phosphate + D-Xylulose5-phosphate | cytosol | 2.2.1.1 | AP012330_1_938 | -
D-ribose-5-phosphate aldose-ketose-isomerase | ribose-5-phosphate ⇌ D-Ribulose5-phosphate | cytosol | 5.3.1.6 | AP012330_1_365 | -
D-ribose-5-phosphate aldose-ketose-isomerase | alpha-D-Ribose 5-phosphate ⇌ D-Ribulose5-phosphate | cytosol | 5.3.1.6 | AP012330_1_365 | -
sedoheptulose-7-phosphate:D-glyceraldehyde-3-phosphate glycolaldehydetransferase | ribose-5-phosphate + Aminofructose 6-phosphate ⇌ Sedoheptulose7-phosphate + Iminoerythrose 4-phosphate | cytosol | 2.2.1.1 | AP012330_1_938 | -
sedoheptulose-7-phosphate:D-glyceraldehyde-3-phosphate glyceronetransferase | Glyceraldehyde3-phosphate + Sedoheptulose7-phosphate ⇌ D-fructose-6-phosphate + D-Erythrose4-phosphate | cytosol | 2.2.1.2 | AP012330_1_937 | -
beta-D-Glucose 6-phosphate ketol-isomerase | beta-D-Glucose 6-phosphate ⇌ D-fructose-6-phosphate | cytosol | 5.3.1.9 | AP012330_1_234 | -
beta-D-Fructose 6-phosphate:D-glyceraldehyde-3-phosphate glycolaldehyde transferase | Glyceraldehyde3-phosphate + 6-O-phosphonato-beta-D-fructofuranose ⇌ D-Erythrose4-phosphate + D-Xylulose5-phosphate | cytosol | 2.2.1.1 | AP012330_1_938 | -
D-xylulose-5-phosphate:thiamin diphosphate glycolaldehydetransferase | TPP + D-Xylulose5-phosphate ⇌ Glyceraldehyde3-phosphate + 2-(1,2-Dihydroxyethyl)-TPP | cytosol | 2.2.1.1 | AP012330_1_938 | -
Sedoheptulose-7-phosphate:D-glyceraldehyde-3-phosphate glycolaldehyde transferase | Glyceraldehyde3-phosphate + Sedoheptulose7-phosphate ⇌ D-Xylulose5-phosphate + alpha-D-Ribose 5-phosphate | cytosol | 2.2.1.1 | AP012330_1_938 | -
sedoheptulose-7-phosphate:D-glyceraldehyde-3-phosphate glycolaldehydetransferase | Aminofructose 6-phosphate + alpha-D-Ribose 5-phosphate ⇌ Sedoheptulose7-phosphate + Iminoerythrose 4-phosphate | cytosol | 2.2.1.1 | AP012330_1_938 | -
D-Sedoheptulose-7-phosphate:thiamin diphosphate glycolaldehydetransferase | TPP + Sedoheptulose7-phosphate ⇌ ribose-5-phosphate + 2-(1,2-Dihydroxyethyl)-TPP | cytosol | 2.2.1.1 | AP012330_1_938 | -
D-Sedoheptulose-7-phosphate:thiamin diphosphate glycolaldehydetransferase | TPP + Sedoheptulose7-phosphate ⇌ 2-(1,2-Dihydroxyethyl)-TPP + alpha-D-Ribose 5-phosphate | cytosol | 2.2.1.1 | AP012330_1_938 | -
alpha-D-Glucose 6-phosphate ketol-isomerase | D-glucose-6-phosphate ⇌ beta-D-Glucose 6-phosphate | cytosol | 5.3.1.9 | AP012330_1_234 | -
2-phospho-D-glycerate hydro-lyase (phosphoenolpyruvate-forming) | 2-Phospho-D-glycerate ⇌ H2O + Phosphoenolpyruvate | cytosol | 4.2.1.11 | AP012330_1_716 | -
ATP:pyruvate 2-O-phosphotransferase | H+ + ADP + Phosphoenolpyruvate → Pyruvate + ATP | cytosol | 2.7.1.40 | AP012330_1_750 | -
(S)-Lactate:NAD+ oxidoreductase | NAD + L-Lactate ⇌ H+ + Pyruvate + NADH | cytosol | 1.1.1.27 | AP012330_1_12 or AP012330_1_1276 | -
GTP:pyruvate 2-O-phosphotransferase | H+ + Phosphoenolpyruvate + GDP → Pyruvate + GTP | cytosol | 2.7.1.40 | AP012330_1_750 | -
CTP:pyruvate 2-O-phosphotransferase | H+ + Phosphoenolpyruvate + CDP → Pyruvate + CTP | cytosol | 2.7.1.40 | AP012330_1_750 | -
UTP:pyruvate 2-O-phosphotransferase | H+ + UDP + Phosphoenolpyruvate → Pyruvate + UTP | cytosol | 2.7.1.40 | AP012330_1_750 | -
ITP:pyruvate 2-O-phosphotransferase | H+ + Phosphoenolpyruvate + IDP → Pyruvate + ITP | cytosol | 2.7.1.40 | AP012330_1_750 | -
ITP:D-glucose 6-phosphotransferase | D-Glucose + ITP → H+ + D-glucose-6-phosphate + IDP | cytosol | 2.7.1.1, 2.7.1.2 | AP012330_1_1064 | -
ITP:D-fructose 6-phosphotransferase | D-Fructose + ITP → H+ + IDP + D-fructose-6-phosphate | cytosol | 2.7.1.1, 2.7.1.2 | AP012330_1_1064 | -
ITP:D-mannose 6-phosphotransferase | ITP + D-Mannose → H+ + IDP + D-mannose-6-phosphate | cytosol | 2.7.1.1, 2.7.1.2 | AP012330_1_1064 | -
ITP:D-glucosamine 6-phosphotransferase | ITP + GLUM → H+ + IDP + D-Glucosamine phosphate | cytosol | 2.7.1.1, 2.7.1.2 | AP012330_1_1064 | -
ITP:D-hexose 6-phosphotransferase | ITP + D-Hexose → IDP + D-Hexose 6-phosphate | cytosol | 2.7.1.1, 2.7.1.2 | AP012330_1_1064 | -
ITP:D-hexose 6-phosphotransferase | ITP + Sorbitol → H+ + IDP + Sorbitol 6-phosphate | cytosol | 2.7.1.1, 2.7.1.2 | AP012330_1_1064 | -
ITP:D-glucose 6-phosphotransferase | ITP + ALPHA-D-GLUCOSE → H+ + IDP + 6-O-phosphonato-alpha-D-glucopyranose | cytosol | 2.7.1.1, 2.7.1.2 | AP012330_1_1064 | -
alpha-D-Glucose 6-phosphate ketol-isomerase | 6-O-phosphonato-alpha-D-glucopyranose ⇌ 6-O-phosphonato-beta-D-fructofuranose | cytosol | 5.3.1.9 | AP012330_1_234 | -
D-fructose-6-phosphate D-erythrose-4-phosphate-lyase (adding phosphate, acetyl-phosphate-forming) | Phosphate + 6-O-phosphonato-beta-D-fructofuranose → H2O + Acetylphosphate + D-Erythrose4-phosphate | cytosol | 4.1.2.22 | AP012330_1_774 | -
ITP:D-glucose 6-phosphotransferase | beta-D-Glucose + ITP → H+ + IDP + beta-D-Glucose 6-phosphate | cytosol | 2.7.1.1, 2.7.1.2 | AP012330_1_1064 | -
ITP:D-fructose 6-phosphotransferase | D-Fructose + ITP → H+ + IDP + 6-O-phosphonato-beta-D-fructofuranose | cytosol | 2.7.1.1, 2.7.1.2 | AP012330_1_1064 | -
ITP:D-mannose 6-phosphotransferase | ITP + ALPHA-D-MANNOSE → H+ + IDP + D-mannose-6-phosphate | cytosol | 2.7.1.1, 2.7.1.2 | AP012330_1_1064 | -
ITP:D-mannose 6-phosphotransferase | ITP + beta-D-Mannose → H+ + IDP + D-mannose-6-phosphate | cytosol | 2.7.1.1, 2.7.1.2 | AP012330_1_1064 | -
ITP:D-glucosamine 6-phosphotransferase | ITP + beta-D-Glucosamine → H+ + IDP + D-Glucosamine phosphate | cytosol | 2.7.1.1, 2.7.1.2 | AP012330_1_1064 | -
dATP:pyruvate 2-O-phosphotransferase | H+ + Phosphoenolpyruvate + dADP → Pyruvate + dATP | cytosol | 2.7.1.40 | AP012330_1_750 | -
dATP:D-glucose 6-phosphotransferase | D-Glucose + dATP → H+ + D-glucose-6-phosphate + dADP | cytosol | 2.7.1.1, 2.7.1.2 | AP012330_1_1064 | -
dATP:D-fructose 6-phosphotransferase | D-Fructose + dATP → H+ + D-fructose-6-phosphate + dADP | cytosol | 2.7.1.1, 2.7.1.2 | AP012330_1_1064 | -
dATP:D-mannose 6-phosphotransferase | dATP + D-Mannose → H+ + dADP + D-mannose-6-phosphate | cytosol | 2.7.1.1, 2.7.1.2 | AP012330_1_1064 | -
dATP:D-glucosamine 6-phosphotransferase | dATP + GLUM → H+ + D-Glucosamine phosphate + dADP | cytosol | 2.7.1.1, 2.7.1.2 | AP012330_1_1064 | -
dATP:D-hexose 6-phosphotransferase | dATP + D-Hexose → dADP + D-Hexose 6-phosphate | cytosol | 2.7.1.1, 2.7.1.2 | AP012330_1_1064 | -
dATP:D-hexose 6-phosphotransferase | Sorbitol + dATP → H+ + dADP + Sorbitol 6-phosphate | cytosol | 2.7.1.1, 2.7.1.2 | AP012330_1_1064 | -
dATP:D-glucose 6-phosphotransferase | dATP + ALPHA-D-GLUCOSE → H+ + dADP + 6-O-phosphonato-alpha-D-glucopyranose | cytosol | 2.7.1.1, 2.7.1.2 | AP012330_1_1064 | -
dATP:D-glucose 6-phosphotransferase | beta-D-Glucose + dATP → H+ + dADP + beta-D-Glucose 6-phosphate | cytosol | 2.7.1.1, 2.7.1.2 | AP012330_1_1064 | -
dATP:D-fructose 6-phosphotransferase | D-Fructose + dATP → H+ + dADP + 6-O-phosphonato-beta-D-fructofuranose | cytosol | 2.7.1.1, 2.7.1.2 | AP012330_1_1064 | -
dATP:D-mannose 6-phosphotransferase | dATP + ALPHA-D-MANNOSE → H+ + dADP + D-mannose-6-phosphate | cytosol | 2.7.1.1, 2.7.1.2 | AP012330_1_1064 | -
dATP:D-mannose 6-phosphotransferase | dATP + beta-D-Mannose → H+ + dADP + D-mannose-6-phosphate | cytosol | 2.7.1.1, 2.7.1.2 | AP012330_1_1064 | -
dATP:D-glucosamine 6-phosphotransferase | dATP + beta-D-Glucosamine → H+ + D-Glucosamine phosphate + dADP | cytosol | 2.7.1.1, 2.7.1.2 | AP012330_1_1064 | -
dGTP:pyruvate 2-O-phosphotransferase | H+ + Phosphoenolpyruvate + dGDP → Pyruvate + dGTP | cytosol | 2.7.1.40 | AP012330_1_750 | -
NTP:pyruvate O2-phosphotransferase | H+ + Phosphoenolpyruvate + NDP → Pyruvate + NTP | cytosol | 2.7.1.40 | AP012330_1_750 | -
ATP:D-fructose 6-phosphotransferase | ATP + D-Fructose → H+ + ADP + D-fructose-6-phosphate | cytosol | 2.7.1.1, 2.7.1.2 | AP012330_1_1064 | -
ATP:D-mannose 6-phosphotransferase | ATP + D-Mannose → H+ + ADP + D-mannose-6-phosphate | cytosol | 2.7.1.1, 2.7.1.2 | AP012330_1_1064 | -
ATP:beta-D-glucose 6-phosphotransferase | beta-D-Glucose + ATP → H+ + ADP + beta-D-Glucose 6-phosphate | cytosol | 2.7.1.1, 2.7.1.2 | AP012330_1_1064 | -
ATP:D-glucosamine 6-phosphotransferase | ATP + GLUM → H+ + ADP + D-Glucosamine phosphate | cytosol | 2.7.1.1, 2.7.1.2 | AP012330_1_1064 | -
ATP:D-hexose 6-phosphotransferase | ATP + D-Hexose → ADP + D-Hexose 6-phosphate | cytosol | 2.7.1.1, 2.7.1.2 | AP012330_1_1064 | -
ATP:D-hexose 6-phosphotransferase | ATP + Sorbitol → H+ + ADP + Sorbitol 6-phosphate | cytosol | 2.7.1.1, 2.7.1.2 | AP012330_1_1064 | -
3-Mercaptolactate:NAD+ oxidoreductase | NAD + 3-Mercaptolactate ⇌ H+ + NADH + Mercaptopyruvate | cytosol | 1.1.1.27 | AP012330_1_12 or AP012330_1_1276 | -
3-Phospho-D-erythronate hydro-lyase | 3-Phospho-D-erythronate ⇌ H2O + Phosphoenol-4-deoxy-3-tetrulosonate | cytosol | 4.2.1.11 | AP012330_1_716 | -
ATP:D-fructose 6-phosphotransferase | ATP + D-Fructose → H+ + ADP + 6-O-phosphonato-beta-D-fructofuranose | cytosol | 2.7.1.1, 2.7.1.2 | AP012330_1_1064 | -
ATP:D-mannose 6-phosphotransferase | ATP + ALPHA-D-MANNOSE → H+ + ADP + D-mannose-6-phosphate | cytosol | 2.7.1.1, 2.7.1.2 | AP012330_1_1064 | -
ATP:D-mannose 6-phosphotransferase | ATP + beta-D-Mannose → H+ + ADP + D-mannose-6-phosphate | cytosol | 2.7.1.1, 2.7.1.2 | AP012330_1_1064 | -
ATP:alpha-D-glucose 6-phosphotransferase | ATP + ALPHA-D-GLUCOSE → H+ + ADP + 6-O-phosphonato-alpha-D-glucopyranose | cytosol | 2.7.1.1, 2.7.1.2 | AP012330_1_1064 | -
ATP:D-glucosamine 6-phosphotransferase | ATP + beta-D-Glucosamine → H+ + ADP + D-Glucosamine phosphate | cytosol | 2.7.1.1, 2.7.1.2 | AP012330_1_1064 | -
ATP:D-fructose 6-phosphotransferase | ATP + FRUCTOSE → H+ + ADP + 6-O-phosphonato-beta-D-fructofuranose | cytosol | 2.7.1.1, 2.7.1.2 | AP012330_1_1064 | -
Ribulose Phosphate 3 Epimerase | L-ribulose-5-phosphate ⇌ L-Xylulose 5-phosphate | cytosol | 5.1.3.1 | AP012330_1_980 | -

Subsystem: BIFIDOSHUNT2